One subsystem of Path2Models BMID000000141429, a genome-scale metabolic model of Lactobacillus reuteri (strain DSM 20016): 22 reactions and 15 genes.
The model assigns no subsystems; reactions are grouped by the KEGG pathway of their KEGG reaction, so a group may be only a fragment of its pathway. Arrows are two-way because the pipeline did not curate directions.

- H(+) + NADH(2-) + folate <-> dihydrofolate(2-) + NAD(+) in the intracellular. dihydrofolate:NAD+ oxidoreductase (EC 1.5.1.3), encoded by Lreu_0770.
- H(+) + NADH(2-) + dihydrofolate(2-) <-> (6S)-5,6,7,8-tetrahydrofolate + NAD(+) in the intracellular. 5,6,7,8-tetrahydrofolate:NAD+ oxidoreductase (EC 1.5.1.3), encoded by Lreu_0770.
- 2 H(+) + 2 NADH(2-) + folate <-> (6S)-5,6,7,8-tetrahydrofolate + 2 NAD(+) in the intracellular. 5,6,7,8-tetrahydrofolate:NAD+ oxidoreductase (EC 1.5.1.3), encoded by Lreu_0770.
- H(+) + dihydrofolate(2-) + NADPH <-> NADP(+) + (6S)-5,6,7,8-tetrahydrofolate in the intracellular. 5,6,7,8-tetrahydrofolate:NADP+ oxidoreductase (EC 1.5.1.3), encoded by Lreu_0770 or MetaCyc_GC7Y_817_MONOMER.
- H(+) + NADPH + folate <-> dihydrofolate(2-) + NADP(+) in the intracellular. dihydrofolate:NADP+ oxidoreductase (EC 1.5.1.3), encoded by Lreu_0770.
- H(+) + dihydrofolate(2-) + ADP + phosphate <-> ATP + L-glutamate + 7,8-dihydropteroate in the intracellular. 7,8-dihydropteroate:L-glutamate ligase (ADP-forming) (EC 6.3.2.12, 6.3.2.17), encoded by Lreu_0510 or Lreu_1277 or MetaCyc_GC7Y_528_MONOMER or MetaCyc_GC7Y_1339_MONOMER.
- 2-Amino-4-hydroxy-6-hydroxymethyl-7,8-dihydropteridine diphosphate + 4-aminobenzoate <-> diphosphate(3-) + 7,8-dihydropteroate in the intracellular. 2-amino-4-hydroxy-6-hydroxymethyl-7,8-dihydropteridine-diphosphate:4-aminobenzoate 2-amino-4-hydroxydihydropteridine-6-methenyltransferase (EC 2.5.1.15), encoded by Lreu_1275 or MetaCyc_GC7Y_1337_MONOMER.
- H2O + 7,8-dihydropteroate <-> 4-aminobenzoate + 2-amino-6-(hydroxymethyl)-7,8-dihydropteridin-4-ol in the intracellular. 2-amino-4-hydroxy-6-hydroxymethyl-7,8-dihydropteridine:4-aminobenzoate 2-amino-4-hydroxydihydropteridine-6-methenyltransferase (EC 2.5.1.15), encoded by Lreu_1275.
- H(+) + 2-Amino-4-hydroxy-6-hydroxymethyl-7,8-dihydropteridine diphosphate + AMP <-> ATP + 2-amino-6-(hydroxymethyl)-7,8-dihydropteridin-4-ol in the intracellular. ATP:2-amino-4-hydroxy-6-hydroxymethyl-7,8-dihydropteridine 6'-pyrophosphotransferase (EC 2.7.6.3), encoded by Lreu_1279 or MetaCyc_GC7Y_1341_MONOMER.
- 7,8-dihydroneopterin <-> glycolaldehyde + 2-amino-6-(hydroxymethyl)-7,8-dihydropteridin-4-ol in the intracellular. 2-amino-4-hydroxy-6-(D-erythro-1,2,3-trihydroxypropyl)-7,8-dihydropteridine glycolaldehyde-lyase (EC 4.1.2.25), encoded by Lreu_1280 or MetaCyc_GC7Y_1342_MONOMER.
- H(+) + pyruvate + 4-aminobenzoate <-> 4-amino-4-deoxychorismate(1-) in the intracellular. 4-amino-4-deoxychorismate pyruvate-lyase (EC 4.1.3.38), no gene assigned.
- chorismate(2-) + L-glutamine zwitterion <-> 4-amino-4-deoxychorismate(1-) + L-glutamate in the intracellular. chorismate:L-glutamine aminotransferase (EC 2.6.1.85), encoded by MetaCyc_GC7Y_467_MONOMER or MetaCyc_GC7Y_1976_MONOMER.
- Tetrahydrofolyl-[Glu](n) + ATP + L-glutamate <-> Tetrahydrofolyl-[Glu](n) + ADP + phosphate in the intracellular. Tetrahydrofolyl-[Glu](n):L-glutamate gamma-ligase (ADP-forming) (EC 6.3.2.17), encoded by Lreu_0510 or Lreu_1277.
- ATP + (6S)-5,6,7,8-tetrahydrofolate + L-glutamate <-> a tetrahydrofolate-glutamate + ADP + phosphate in the intracellular. Tetrahydrofolate:L-glutamate gamma-ligase (ADP-forming) (EC 6.3.2.17), encoded by Lreu_0510 or Lreu_1277.
- H2O + 7,8-dihydroneopterin 3'-triphosphate(4-) <-> H(+) + diphosphate(3-) + 7,8-dihydroneopterin 3'-phosphate(2-) in the intracellular. R04638 (EC 3.6.1.-, 3.6.1.n4), no gene assigned.
- phosphate + 7,8-dihydroneopterin <-> 7,8-dihydroneopterin 3'-phosphate(2-) + H2O in the intracellular. R04621 (EC 3.6.1.-), no gene assigned.
- 2 H(+) + 2 NADPH + folate <-> 2 NADP(+) + (6S)-5,6,7,8-tetrahydrofolate in the intracellular. 5,6,7,8-tetrahydrofolate:NADP+ oxidoreductase (EC 1.5.1.3), encoded by Lreu_0770.
- 3 H(+) + 7-cyano-7-deazaguanine + 2 NADPH <-> 7-ammoniomethyl-7-deazaguanine + 2 NADP(+) in the intracellular. 7-aminomethyl-7-carbaguanine:NADP+ oxidoreductase (EC 1.7.1.13), no gene assigned.
- H(+) + H2O + 7,8-dihydroneopterin 3'-triphosphate(4-) <-> 2,5-Diamino-6-(5'-triphosphoryl-3',4'-trihydroxy-2'-oxopentyl)- amino-4-oxopyrimidine in the intracellular. 2-Amino-4-hydroxy-6-(erythro-1,2,3-trihydroxypropyl) dihydropteridine triphosphate hydrolase (EC 3.5.4.16), encoded by Lreu_1278.
- H(+) + triaminopyrimidine triphosphate <-> 2,5-Diamino-6-(5'-triphosphoryl-3',4'-trihydroxy-2'-oxopentyl)- amino-4-oxopyrimidine in the intracellular. 2,5-Diaminopyrimidine nucleoside triphosphate mutase (EC 3.5.4.16), encoded by Lreu_1278.
- H(+) + H2O + GTP <-> Formamidopyrimidine nucleoside triphosphate in the intracellular. GTP 8,9-hydrolase (EC 3.5.4.16), encoded by Lreu_1278.
- H2O + Formamidopyrimidine nucleoside triphosphate <-> 2 H(+) + formate + triaminopyrimidine triphosphate in the intracellular. formamidopyrimidine nucleoside triphosphate amidohydrolase (EC 3.5.4.16), encoded by Lreu_1278.

Genes: Lreu_0770, MetaCyc_GC7Y_817_MONOMER, Lreu_0510, Lreu_1277, MetaCyc_GC7Y_528_MONOMER, MetaCyc_GC7Y_1339_MONOMER, Lreu_1275, MetaCyc_GC7Y_1337_MONOMER, Lreu_1279, MetaCyc_GC7Y_1341_MONOMER, Lreu_1280, MetaCyc_GC7Y_1342_MONOMER, Lreu_1278, MetaCyc_GC7Y_467_MONOMER, MetaCyc_GC7Y_1976_MONOMER

Subsystem: Folate biosynthesis